# Fatty acid metabolism - Methylorubrum zatmanii
KEGG pathway mza01212
Organism: Methylorubrum zatmanii (Prokaryotes > Bacteria > Alphaproteobacteria > Methylorubrum)
Projected from a reference pathway through KEGG orthologs, so not all of it need apply to this organism.
Class: Pathway map

Fatty acid biosynthesis, elongation (module M00083, complete in this genome):
1) Acetyl-[acyl-carrier protein] + Malonyl-[acyl-carrier protein] => Acetoacetyl-[acp]. Acetyl-[acyl-carrier protein] + Malonyl-[acyl-carrier protein] <=> Acetoacetyl-[acp] + CO2 + Acyl-carrier protein (R04355, EC 2.3.1.179, 2.3.1.41). Catalysed by 3-oxoacyl-[acyl-carrier-protein] synthase I: B2G69_09375; 3-oxoacyl-[acyl-carrier-protein] synthase II: B2G69_04700, B2G69_04705, B2G69_09530.
2) Acetoacetyl-[acp] => (3R)-3-Hydroxybutanoyl-[acyl-carrier protein]. (3R)-3-Hydroxybutanoyl-[acyl-carrier protein] + NADP+ <=> Acetoacetyl-[acp] + NADPH + H+ (R04533, EC 1.1.1.100). Catalysed by 3-oxoacyl-[acyl-carrier protein] reductase: B2G69_04695, B2G69_04935, B2G69_08720, B2G69_09520, B2G69_10925, B2G69_24655.
3) (3R)-3-Hydroxybutanoyl-[acyl-carrier protein] => But-2-enoyl-[acyl-carrier protein]. (3R)-3-Hydroxybutanoyl-[acyl-carrier protein] <=> But-2-enoyl-[acyl-carrier protein] + H2O (R04428, EC 4.2.1.59). Catalysed by 3-hydroxyacyl-[acyl-carrier protein] dehydratase / trans-2-decenoyl-[acyl-carrier protein] isomerase: B2G69_09370; 3-hydroxyacyl-[acyl-carrier-protein] dehydratase: B2G69_04710, B2G69_05355.
4) But-2-enoyl-[acyl-carrier protein] => Butyryl-[acp]. Butyryl-[acp] + NAD+ <=> But-2-enoyl-[acyl-carrier protein] + NADH + H+ (R04429, EC 1.3.1.9). Catalysed by enoyl-[acyl-carrier protein] reductase I: B2G69_03395, B2G69_09380. Alternatively: Butyryl-[acp] + NADP+ <=> But-2-enoyl-[acyl-carrier protein] + NADPH + H+ (R04430, EC 1.3.1.10). Catalysed by enoyl-[acyl-carrier protein] reductase I: B2G69_03395, B2G69_09380.
5) Butyryl-[acp] + Malonyl-[acyl-carrier protein] => 3-Oxohexanoyl-[acp]. Butyryl-[acp] + Malonyl-[acyl-carrier protein] <=> 3-Oxohexanoyl-[acp] + CO2 + Acyl-carrier protein (R04952, EC 2.3.1.179, 2.3.1.41). Catalysed by 3-oxoacyl-[acyl-carrier-protein] synthase I: B2G69_09375; 3-oxoacyl-[acyl-carrier-protein] synthase II: B2G69_04700, B2G69_04705, B2G69_09530.
6) 3-Oxohexanoyl-[acp] => (3R)-3-Hydroxyhexanoyl-[acyl-carrier protein]. (3R)-3-Hydroxyhexanoyl-[acyl-carrier protein] + NADP+ <=> 3-Oxohexanoyl-[acp] + NADPH + H+ (R04953, EC 1.1.1.100). Catalysed by 3-oxoacyl-[acyl-carrier protein] reductase: B2G69_04695, B2G69_04935, B2G69_08720, B2G69_09520, B2G69_10925, B2G69_24655.
7) (3R)-3-Hydroxyhexanoyl-[acyl-carrier protein] => trans-Hex-2-enoyl-[acp]. (3R)-3-Hydroxyhexanoyl-[acyl-carrier protein] <=> trans-Hex-2-enoyl-[acp] + H2O (R04954, EC 4.2.1.59). Catalysed by 3-hydroxyacyl-[acyl-carrier protein] dehydratase / trans-2-decenoyl-[acyl-carrier protein] isomerase: B2G69_09370; 3-hydroxyacyl-[acyl-carrier-protein] dehydratase: B2G69_04710, B2G69_05355.
8) trans-Hex-2-enoyl-[acp] => Hexanoyl-[acp]. Hexanoyl-[acp] + NAD+ <=> trans-Hex-2-enoyl-[acp] + NADH + H+ (R04955, EC 1.3.1.9). Catalysed by enoyl-[acyl-carrier protein] reductase I: B2G69_03395, B2G69_09380. Alternatively: Hexanoyl-[acp] + NADP+ <=> trans-Hex-2-enoyl-[acp] + NADPH + H+ (R04956, EC 1.3.1.10). Catalysed by enoyl-[acyl-carrier protein] reductase I: B2G69_03395, B2G69_09380.
9) Hexanoyl-[acp] + Malonyl-[acyl-carrier protein] => 3-Oxooctanoyl-[acp]. Hexanoyl-[acp] + Malonyl-[acyl-carrier protein] <=> 3-Oxooctanoyl-[acp] + CO2 + Acyl-carrier protein (R04957, EC 2.3.1.179, 2.3.1.41). Catalysed by 3-oxoacyl-[acyl-carrier-protein] synthase I: B2G69_09375; 3-oxoacyl-[acyl-carrier-protein] synthase II: B2G69_04700, B2G69_04705, B2G69_09530.
10) 3-Oxooctanoyl-[acp] => (3R)-3-Hydroxyoctanoyl-[acyl-carrier protein]. (3R)-3-Hydroxyoctanoyl-[acyl-carrier protein] + NADP+ <=> 3-Oxooctanoyl-[acp] + NADPH + H+ (R04536, EC 1.1.1.100). Catalysed by 3-oxoacyl-[acyl-carrier protein] reductase: B2G69_04695, B2G69_04935, B2G69_08720, B2G69_09520, B2G69_10925, B2G69_24655.
11) (3R)-3-Hydroxyoctanoyl-[acyl-carrier protein] => trans-Oct-2-enoyl-[acp]. (3R)-3-Hydroxyoctanoyl-[acyl-carrier protein] <=> trans-Oct-2-enoyl-[acp] + H2O (R04537, EC 4.2.1.59). Catalysed by 3-hydroxyacyl-[acyl-carrier protein] dehydratase / trans-2-decenoyl-[acyl-carrier protein] isomerase: B2G69_09370; 3-hydroxyacyl-[acyl-carrier-protein] dehydratase: B2G69_04710, B2G69_05355.
12) trans-Oct-2-enoyl-[acp] => Octanoyl-[acp]. Octanoyl-[acp] + NAD+ <=> trans-Oct-2-enoyl-[acp] + NADH + H+ (R04958, EC 1.3.1.9). Catalysed by enoyl-[acyl-carrier protein] reductase I: B2G69_03395, B2G69_09380. Alternatively: Octanoyl-[acp] + NADP+ <=> trans-Oct-2-enoyl-[acp] + NADPH + H+ (R04959, EC 1.3.1.10). Catalysed by enoyl-[acyl-carrier protein] reductase I: B2G69_03395, B2G69_09380.
13) Octanoyl-[acp] + Malonyl-[acyl-carrier protein] => 3-Oxodecanoyl-[acp]. Octanoyl-[acp] + Malonyl-[acyl-carrier protein] <=> 3-Oxodecanoyl-[acp] + CO2 + Acyl-carrier protein (R04960, EC 2.3.1.179, 2.3.1.41). Catalysed by 3-oxoacyl-[acyl-carrier-protein] synthase I: B2G69_09375; 3-oxoacyl-[acyl-carrier-protein] synthase II: B2G69_04700, B2G69_04705, B2G69_09530.
14) 3-Oxodecanoyl-[acp] => (3R)-3-Hydroxydecanoyl-[acyl-carrier protein]. (3R)-3-Hydroxydecanoyl-[acyl-carrier protein] + NADP+ <=> 3-Oxodecanoyl-[acp] + NADPH (R04534, EC 1.1.1.100). Catalysed by 3-oxoacyl-[acyl-carrier protein] reductase: B2G69_04695, B2G69_04935, B2G69_08720, B2G69_09520, B2G69_10925, B2G69_24655.
15) (3R)-3-Hydroxydecanoyl-[acyl-carrier protein] => trans-Dec-2-enoyl-[acp]. (3R)-3-Hydroxydecanoyl-[acyl-carrier protein] <=> trans-Dec-2-enoyl-[acp] + H2O (R04535, EC 4.2.1.59). Catalysed by 3-hydroxyacyl-[acyl-carrier protein] dehydratase / trans-2-decenoyl-[acyl-carrier protein] isomerase: B2G69_09370; 3-hydroxyacyl-[acyl-carrier-protein] dehydratase: B2G69_04710, B2G69_05355.
16) trans-Dec-2-enoyl-[acp] => Decanoyl-[acp]. Decanoyl-[acp] + NAD+ <=> trans-Dec-2-enoyl-[acp] + NADH + H+ (R04961, EC 1.3.1.9). Catalysed by enoyl-[acyl-carrier protein] reductase I: B2G69_03395, B2G69_09380. Alternatively: Decanoyl-[acp] + NADP+ <=> trans-Dec-2-enoyl-[acp] + NADPH + H+ (R04962, EC 1.3.1.10). Catalysed by enoyl-[acyl-carrier protein] reductase I: B2G69_03395, B2G69_09380.
17) Decanoyl-[acp] + Malonyl-[acyl-carrier protein] => 3-Oxododecanoyl-[acp]. Decanoyl-[acp] + Malonyl-[acyl-carrier protein] <=> 3-Oxododecanoyl-[acp] + CO2 + Acyl-carrier protein (R04963, EC 2.3.1.179, 2.3.1.41). Catalysed by 3-oxoacyl-[acyl-carrier-protein] synthase I: B2G69_09375; 3-oxoacyl-[acyl-carrier-protein] synthase II: B2G69_04700, B2G69_04705, B2G69_09530.
18) 3-Oxododecanoyl-[acp] => (3R)-3-Hydroxydodecanoyl-[acyl-carrier protein]. (3R)-3-Hydroxydodecanoyl-[acyl-carrier protein] + NADP+ <=> 3-Oxododecanoyl-[acp] + NADPH + H+ (R04964, EC 1.1.1.100). Catalysed by 3-oxoacyl-[acyl-carrier protein] reductase: B2G69_04695, B2G69_04935, B2G69_08720, B2G69_09520, B2G69_10925, B2G69_24655.
19) (3R)-3-Hydroxydodecanoyl-[acyl-carrier protein] => trans-Dodec-2-enoyl-[acp]. (3R)-3-Hydroxydodecanoyl-[acyl-carrier protein] <=> trans-Dodec-2-enoyl-[acp] + H2O (R04965, EC 4.2.1.59). Catalysed by 3-hydroxyacyl-[acyl-carrier protein] dehydratase / trans-2-decenoyl-[acyl-carrier protein] isomerase: B2G69_09370; 3-hydroxyacyl-[acyl-carrier-protein] dehydratase: B2G69_04710, B2G69_05355.
20) trans-Dodec-2-enoyl-[acp] => Dodecanoyl-[acyl-carrier protein]. Dodecanoyl-[acyl-carrier protein] + NAD+ <=> trans-Dodec-2-enoyl-[acp] + NADH + H+ (R04724, EC 1.3.1.9). Catalysed by enoyl-[acyl-carrier protein] reductase I: B2G69_03395, B2G69_09380. Alternatively: Dodecanoyl-[acyl-carrier protein] + NADP+ <=> trans-Dodec-2-enoyl-[acp] + NADPH + H+ (R04725, EC 1.3.1.10). Catalysed by enoyl-[acyl-carrier protein] reductase I: B2G69_03395, B2G69_09380.
21) Dodecanoyl-[acyl-carrier protein] + Malonyl-[acyl-carrier protein] => 3-Oxotetradecanoyl-[acp]. Dodecanoyl-[acyl-carrier protein] + Malonyl-[acyl-carrier protein] <=> 3-Oxotetradecanoyl-[acp] + CO2 + Acyl-carrier protein (R04726, EC 2.3.1.179, 2.3.1.41). Catalysed by 3-oxoacyl-[acyl-carrier-protein] synthase I: B2G69_09375; 3-oxoacyl-[acyl-carrier-protein] synthase II: B2G69_04700, B2G69_04705, B2G69_09530.
22) 3-Oxotetradecanoyl-[acp] => (3R)-3-Hydroxytetradecanoyl-[acyl-carrier protein]. (3R)-3-Hydroxytetradecanoyl-[acyl-carrier protein] + NADP+ <=> 3-Oxotetradecanoyl-[acp] + NADPH + H+ (R04566, EC 1.1.1.100). Catalysed by 3-oxoacyl-[acyl-carrier protein] reductase: B2G69_04695, B2G69_04935, B2G69_08720, B2G69_09520, B2G69_10925, B2G69_24655.
23) (3R)-3-Hydroxytetradecanoyl-[acyl-carrier protein] => trans-Tetradec-2-enoyl-[acp]. (3R)-3-Hydroxytetradecanoyl-[acyl-carrier protein] <=> trans-Tetradec-2-enoyl-[acp] + H2O (R04568, EC 4.2.1.59). Catalysed by 3-hydroxyacyl-[acyl-carrier protein] dehydratase / trans-2-decenoyl-[acyl-carrier protein] isomerase: B2G69_09370; 3-hydroxyacyl-[acyl-carrier-protein] dehydratase: B2G69_04710, B2G69_05355.
24) trans-Tetradec-2-enoyl-[acp] => Tetradecanoyl-[acp]. Tetradecanoyl-[acp] + NAD+ <=> trans-Tetradec-2-enoyl-[acp] + NADH + H+ (R04966, EC 1.3.1.9). Catalysed by enoyl-[acyl-carrier protein] reductase I: B2G69_03395, B2G69_09380. Alternatively: Tetradecanoyl-[acp] + NADP+ <=> trans-Tetradec-2-enoyl-[acp] + NADPH + H+ (R04967, EC 1.3.1.10). Catalysed by enoyl-[acyl-carrier protein] reductase I: B2G69_03395, B2G69_09380.
25) Tetradecanoyl-[acp] + Malonyl-[acyl-carrier protein] => 3-Oxohexadecanoyl-[acp]. Tetradecanoyl-[acp] + Malonyl-[acyl-carrier protein] <=> 3-Oxohexadecanoyl-[acp] + CO2 + Acyl-carrier protein (R04968, EC 2.3.1.179, 2.3.1.41). Catalysed by 3-oxoacyl-[acyl-carrier-protein] synthase I: B2G69_09375; 3-oxoacyl-[acyl-carrier-protein] synthase II: B2G69_04700, B2G69_04705, B2G69_09530.
26) 3-Oxohexadecanoyl-[acp] => (3R)-3-Hydroxypalmitoyl-[acyl-carrier protein]. (3R)-3-Hydroxypalmitoyl-[acyl-carrier protein] + NADP+ <=> 3-Oxohexadecanoyl-[acp] + NADPH + H+ (R04543, EC 1.1.1.100). Catalysed by 3-oxoacyl-[acyl-carrier protein] reductase: B2G69_04695, B2G69_04935, B2G69_08720, B2G69_09520, B2G69_10925, B2G69_24655.
27) (3R)-3-Hydroxypalmitoyl-[acyl-carrier protein] => trans-Hexadec-2-enoyl-[acp]. (3R)-3-Hydroxypalmitoyl-[acyl-carrier protein] <=> trans-Hexadec-2-enoyl-[acp] + H2O (R04544, EC 4.2.1.59). Catalysed by 3-hydroxyacyl-[acyl-carrier protein] dehydratase / trans-2-decenoyl-[acyl-carrier protein] isomerase: B2G69_09370; 3-hydroxyacyl-[acyl-carrier-protein] dehydratase: B2G69_04710, B2G69_05355.
28) trans-Hexadec-2-enoyl-[acp] => Hexadecanoyl-[acp]. Hexadecanoyl-[acp] + NAD+ <=> trans-Hexadec-2-enoyl-[acp] + NADH + H+ (R04969, EC 1.3.1.9). Catalysed by enoyl-[acyl-carrier protein] reductase I: B2G69_03395, B2G69_09380. Alternatively: Hexadecanoyl-[acp] + NADP+ <=> trans-Hexadec-2-enoyl-[acp] + NADPH + H+ (R04970, EC 1.3.1.10). Catalysed by enoyl-[acyl-carrier protein] reductase I: B2G69_03395, B2G69_09380.

Fatty acid biosynthesis, initiation (module M00082, complete in this genome):
1) Acetyl-CoA => Malonyl-CoA. ATP + Acetyl-CoA + HCO3- <=> ADP + Orthophosphate + Malonyl-CoA (R00742, EC 6.4.1.2). Catalysed by acetyl-CoA carboxylase, biotin carboxylase subunit: B2G69_12430; acetyl-CoA carboxylase carboxyl transferase subunit alpha: B2G69_05635; acetyl-CoA carboxylase carboxyl transferase subunit beta: B2G69_04210; acetyl-CoA carboxylase biotin carboxyl carrier protein: B2G69_12425.
2) Malonyl-CoA => Malonyl-[acyl-carrier protein]. Malonyl-CoA + Acyl-carrier protein <=> CoA + Malonyl-[acyl-carrier protein] (R01626, EC 2.3.1.39). Catalysed by [acyl-carrier-protein] S-malonyltransferase: B2G69_06900, B2G69_09515.
3) From the substrate of step 1: Acetyl-CoA => Acetyl-[acyl-carrier protein]. Reaction R01624. No gene is listed for this step.
4) Acetyl-[acyl-carrier protein] + Malonyl-[acyl-carrier protein] => Acetoacetyl-[acp]. Reaction R04355 (B2G69_09375, B2G69_04700, B2G69_04705, B2G69_09530), as in step 1 of module M00083.
* Alternative to steps 3-4: Acetyl-CoA + Malonyl-[acyl-carrier protein] => Acetoacetyl-[acp]. Acetyl-CoA + Malonyl-[acyl-carrier protein] <=> Acetoacetyl-[acp] + CoA + CO2 (R10707, EC 2.3.1.180). Catalysed by 3-oxoacyl-[acyl-carrier-protein] synthase III: B2G69_17725, B2G69_21590.

beta-Oxidation (module M00087, partly present):
1) Palmitoyl-CoA => trans-Hexadec-2-enoyl-CoA. Palmitoyl-CoA + FAD <=> trans-Hexadec-2-enoyl-CoA + FADH2 (R01279, EC 1.3.8.7). Catalysed by acyl-CoA dehydrogenase: B2G69_04960.
2) trans-Hexadec-2-enoyl-CoA <=> (S)-3-Hydroxyhexadecanoyl-CoA. (S)-3-Hydroxyhexadecanoyl-CoA <=> trans-Hexadec-2-enoyl-CoA + H2O (R04738, EC 4.2.1.17). Catalysed by 3-hydroxyacyl-CoA dehydrogenase / enoyl-CoA hydratase / 3-hydroxybutyryl-CoA epimerase: B2G69_23770.
3) (S)-3-Hydroxyhexadecanoyl-CoA <=> 3-Oxopalmitoyl-CoA. (S)-3-Hydroxyhexadecanoyl-CoA + NAD+ <=> 3-Oxopalmitoyl-CoA + NADH + H+ (R04737, EC 1.1.1.35). Catalysed by 3-hydroxyacyl-CoA dehydrogenase / enoyl-CoA hydratase / 3-hydroxybutyryl-CoA epimerase: B2G69_23770.
4) 3-Oxopalmitoyl-CoA <=> Tetradecanoyl-CoA + Acetyl-CoA. Reaction R03991. No gene is listed for this step.
5) Tetradecanoyl-CoA => trans-Tetradec-2-enoyl-CoA. Tetradecanoyl-CoA + FAD <=> trans-Tetradec-2-enoyl-CoA + FADH2 (R03990, EC 1.3.8.7). Catalysed by acyl-CoA dehydrogenase: B2G69_04960.
6) trans-Tetradec-2-enoyl-CoA <=> (S)-3-Hydroxytetradecanoyl-CoA. (S)-3-Hydroxytetradecanoyl-CoA <=> trans-Tetradec-2-enoyl-CoA + H2O (R04740, EC 4.2.1.17). Catalysed by 3-hydroxyacyl-CoA dehydrogenase / enoyl-CoA hydratase / 3-hydroxybutyryl-CoA epimerase: B2G69_23770.
7) (S)-3-Hydroxytetradecanoyl-CoA <=> 3-Oxotetradecanoyl-CoA. (S)-3-Hydroxytetradecanoyl-CoA + NAD+ <=> 3-Oxotetradecanoyl-CoA + NADH (R04739, EC 1.1.1.35). Catalysed by 3-hydroxyacyl-CoA dehydrogenase / enoyl-CoA hydratase / 3-hydroxybutyryl-CoA epimerase: B2G69_23770.
8) 3-Oxotetradecanoyl-CoA <=> Lauroyl-CoA + Acetyl-CoA. Reaction R03858. No gene is listed for this step.
9) Lauroyl-CoA => 2-trans-Dodecenoyl-CoA. Lauroyl-CoA + FAD <=> 2-trans-Dodecenoyl-CoA + FADH2 (R03857, EC 1.3.8.7). Catalysed by acyl-CoA dehydrogenase: B2G69_04960.
10) 2-trans-Dodecenoyl-CoA <=> (S)-3-Hydroxydodecanoyl-CoA. (S)-3-Hydroxydodecanoyl-CoA <=> 2-trans-Dodecenoyl-CoA + H2O (R04170, EC 4.2.1.17). Catalysed by 3-hydroxyacyl-CoA dehydrogenase / enoyl-CoA hydratase / 3-hydroxybutyryl-CoA epimerase: B2G69_23770.
11) (S)-3-Hydroxydodecanoyl-CoA <=> 3-Oxododecanoyl-CoA. (S)-3-Hydroxydodecanoyl-CoA + NAD+ <=> 3-Oxododecanoyl-CoA + NADH + H+ (R04741, EC 1.1.1.35). Catalysed by 3-hydroxyacyl-CoA dehydrogenase / enoyl-CoA hydratase / 3-hydroxybutyryl-CoA epimerase: B2G69_23770.
12) 3-Oxododecanoyl-CoA <=> Decanoyl-CoA + Acetyl-CoA. Reaction R04742. No gene is listed for this step.
13) Decanoyl-CoA => trans-Dec-2-enoyl-CoA. Decanoyl-CoA + FAD <=> trans-Dec-2-enoyl-CoA + FADH2 (R04754, EC 1.3.8.7). Catalysed by acyl-CoA dehydrogenase: B2G69_04960.
14) trans-Dec-2-enoyl-CoA <=> (S)-Hydroxydecanoyl-CoA. (S)-Hydroxydecanoyl-CoA <=> trans-Dec-2-enoyl-CoA + H2O (R04744, EC 4.2.1.17). Catalysed by 3-hydroxyacyl-CoA dehydrogenase / enoyl-CoA hydratase / 3-hydroxybutyryl-CoA epimerase: B2G69_23770.
15) (S)-Hydroxydecanoyl-CoA <=> 3-Oxodecanoyl-CoA. Reaction R04743. No gene is listed for this step.
16) 3-Oxodecanoyl-CoA <=> Octanoyl-CoA + Acetyl-CoA. Reaction R03778. No gene is listed for this step.
17) Octanoyl-CoA => trans-Oct-2-enoyl-CoA. Octanoyl-CoA + FAD <=> trans-Oct-2-enoyl-CoA + FADH2 (R03777, EC 1.3.8.7). Catalysed by acyl-CoA dehydrogenase: B2G69_04960.
18) trans-Oct-2-enoyl-CoA <=> (S)-3-Hydroxyoctanoyl-CoA. (S)-3-Hydroxyoctanoyl-CoA <=> trans-Oct-2-enoyl-CoA + H2O (R04746, EC 4.2.1.17). Catalysed by 3-hydroxyacyl-CoA dehydrogenase / enoyl-CoA hydratase / 3-hydroxybutyryl-CoA epimerase: B2G69_23770.
19) (S)-3-Hydroxyoctanoyl-CoA <=> 3-Oxooctanoyl-CoA. (S)-3-Hydroxyoctanoyl-CoA + NAD+ <=> 3-Oxooctanoyl-CoA + NADH + H+ (R04745, EC 1.1.1.35). Catalysed by 3-hydroxyacyl-CoA dehydrogenase / enoyl-CoA hydratase / 3-hydroxybutyryl-CoA epimerase: B2G69_23770.
20) 3-Oxooctanoyl-CoA <=> Hexanoyl-CoA + Acetyl-CoA. Reaction R04747. No gene is listed for this step.
21) Hexanoyl-CoA => trans-Hex-2-enoyl-CoA. Hexanoyl-CoA + FAD <=> trans-Hex-2-enoyl-CoA + FADH2 (R04751, EC 1.3.8.7). Catalysed by acyl-CoA dehydrogenase: B2G69_04960.
22) trans-Hex-2-enoyl-CoA <=> (S)-Hydroxyhexanoyl-CoA. (S)-Hydroxyhexanoyl-CoA <=> trans-Hex-2-enoyl-CoA + H2O (R04749, EC 4.2.1.17). Catalysed by 3-hydroxyacyl-CoA dehydrogenase / enoyl-CoA hydratase / 3-hydroxybutyryl-CoA epimerase: B2G69_23770.
23) (S)-Hydroxyhexanoyl-CoA <=> 3-Oxohexanoyl-CoA. (S)-Hydroxyhexanoyl-CoA + NAD+ <=> 3-Oxohexanoyl-CoA + NADH + H+ (R04748, EC 1.1.1.35). Catalysed by 3-hydroxyacyl-CoA dehydrogenase / enoyl-CoA hydratase / 3-hydroxybutyryl-CoA epimerase: B2G69_23770.
24) 3-Oxohexanoyl-CoA <=> Butanoyl-CoA + Acetyl-CoA. Acetyl-CoA + Butanoyl-CoA <=> CoA + 3-Oxohexanoyl-CoA (R01177, EC 2.3.1.9). Catalysed by acetyl-CoA C-acetyltransferase: B2G69_23785, B2G69_24900.
25) Butanoyl-CoA <=> Crotonoyl-CoA. Butanoyl-CoA + FAD <=> FADH2 + Crotonoyl-CoA (R01175, EC 1.3.8.7). Catalysed by acyl-CoA dehydrogenase: B2G69_04960.
26) Crotonoyl-CoA <=> (S)-3-Hydroxybutanoyl-CoA. (S)-3-Hydroxybutanoyl-CoA <=> Crotonoyl-CoA + H2O (R03026, EC 4.2.1.17). Catalysed by 3-hydroxyacyl-CoA dehydrogenase / enoyl-CoA hydratase / 3-hydroxybutyryl-CoA epimerase: B2G69_23770.
27) (S)-3-Hydroxybutanoyl-CoA <=> Acetoacetyl-CoA. (S)-3-Hydroxybutanoyl-CoA + NAD+ <=> Acetoacetyl-CoA + NADH + H+ (R01975, EC 1.1.1.35). Catalysed by 3-hydroxyacyl-CoA dehydrogenase / enoyl-CoA hydratase / 3-hydroxybutyryl-CoA epimerase: B2G69_23770.
28) Acetoacetyl-CoA <=> Acetyl-CoA. 2 Acetyl-CoA <=> CoA + Acetoacetyl-CoA (R00238, EC 2.3.1.9). Catalysed by acetyl-CoA C-acetyltransferase: B2G69_23785, B2G69_24900.

Further reactions:
* Hexadecanoic acid => Palmitoyl-CoA. ATP + Hexadecanoic acid + CoA <=> AMP + Palmitoyl-CoA + Diphosphate (R01280, EC 6.2.1.3). Catalysed by long-chain-fatty-acid---CoA ligase: B2G69_00170, B2G69_16235.
* Hexadecanoyl-[acp] => 3-Oxostearoyl-[acp]. Hexadecanoyl-[acp] + Malonyl-[acyl-carrier protein] <=> 3-Oxostearoyl-[acp] + Acyl-carrier protein + CO2 (R07762, EC 2.3.1.179, 2.3.1.41). Catalysed by 3-oxoacyl-[acyl-carrier-protein] synthase I: B2G69_09375; 3-oxoacyl-[acyl-carrier-protein] synthase II: B2G69_04700, B2G69_04705, B2G69_09530.
* 3-Oxostearoyl-[acp] => (3R)-3-Hydroxyoctadecanoyl-[acyl-carrier protein]. 3-Oxostearoyl-[acp] + NADPH + H+ <=> (3R)-3-Hydroxyoctadecanoyl-[acyl-carrier protein] + NADP+ (R07763, EC 1.1.1.100). Catalysed by 3-oxoacyl-[acyl-carrier protein] reductase: B2G69_04695, B2G69_04935, B2G69_08720, B2G69_09520, B2G69_10925, B2G69_24655.
* (3R)-3-Hydroxyoctadecanoyl-[acyl-carrier protein] => (2E)-Octadecenoyl-[acp]. (3R)-3-Hydroxyoctadecanoyl-[acyl-carrier protein] <=> (2E)-Octadecenoyl-[acp] + H2O (R07764, EC 2.3.1.-, 4.2.1.-). Catalysed by 3-hydroxyacyl-[acyl-carrier-protein] dehydratase: B2G69_04710, B2G69_05355.
* (2E)-Octadecenoyl-[acp] => Octadecanoyl-[acyl-carrier protein]. (2E)-Octadecenoyl-[acp] + NADH + H+ <=> Octadecanoyl-[acyl-carrier protein] + NAD+ (R07765, EC 1.3.1.9). Catalysed by enoyl-[acyl-carrier protein] reductase I: B2G69_03395, B2G69_09380.

Modules complete in this genome:
* beta-Oxidation, acyl-CoA synthesis (M00086)
* Fatty acid biosynthesis, initiation (M00082)
* Fatty acid biosynthesis, elongation (M00083)
